L-histidine degradation V in Isoalcanivorax pacificus
Subsystem of Alcanivorax-pacificus (paromita98/RECONSTRUCTION-OF-GENOME-SCALE-METABOLIC-MODEL), a genome-scale metabolic model of Isoalcanivorax pacificus. It holds 3 reactions and 2 genes.

1. L-phenylalanine:pyruvate aminotransferase (rxn00491_c0), EC 2.6.1.58
   Pyruvate + L-Phenylalanine ⇌ L-Alanine + Phenylpyruvate  (cytosol)

2. L-tyrosine:pyruvate aminotransferase (rxn16114_c0), EC 2.6.1.58
   Pyruvate + L-Tyrosine ⇌ L-Alanine + p-hydroxyphenylpyruvate  (cytosol)

3. L-Phenylalanine:2-oxoglutarate aminotransferase (rxn00493_c0), EC 2.6.1.1, 2.6.1.57, 2.6.1.27
   2-Oxoglutarate + L-Phenylalanine ⇌ L-Glutamate + Phenylpyruvate  (cytosol)
   Genes: NZ_CP004387_1_2312459_2313628 or NZ_CP004387_1_766804_765707